Lysine metabolism in an organism or community that the file does not name
Subsystem of SRR9222488.asm1 (Gibbons-Lab/2021_microbiome_course_data), a genome-scale metabolic model of an organism or community that the file does not name. It holds 5 reactions and 2 genes.
The model file names no subsystems; reactions are grouped by the subsystem or pathway that their identifiers have in BiGG, VMH, KEGG or MetaCyc, so a group may be only a fragment of its pathway.

1. Cadaverine aminotranferase (DAPAT)
   1,5-Diaminopentane + 2-Oxoglutarate => L-Glutamate + H2O + H+ + Piperideine  (cytosol)

2. 5-aminopentanoate:2-oxoglutarate aminotransferase (APTNAT), EC 2.6.1.48
   5-Aminopentanoate + 2-Oxoglutarate <=> L-Glutamate + 5-Oxopentanoate  (cytosol)
   Genes: k79_67_110

3. Glutarate-semialdehyde:NAD+ oxidoreductase (OXPTNDH), EC 1.2.1.20
   H2O + NAD+ + 5-Oxopentanoate <=> Glutarate + 2 H+ + NADH  (cytosol)

4. Glutarate hydroxylase (GLUTARH)
   2-Oxoglutarate + Glutarate + O2 => (S)-2-Hydroxyglutarate + CO2 + Succinate  (cytosol)

5. Piperideine dehydrogenase (PPRDNDH), EC 1.5.1
   2 H2O + NAD+ + Piperideine => 5-Aminopentanoate + H+ + NADH  (cytosol)
   Genes: k79_66_69